N-Glycan biosynthesis in Saccharomyces cerevisiae
Subsystem of Saccharomyces cerevisiae_ActSeekN-M-2459.900716071449 (SandraCastilloPriego/CarveFungi), a genome-scale metabolic model of Saccharomyces cerevisiae. It holds 20 reactions.
The model file names no subsystems; reactions are grouped by the subsystem or pathway that their identifiers have in BiGG, VMH, KEGG or MetaCyc, so a group may be only a fragment of its pathway.

1. UDP-glucose:dolichyl-phosphate D-glucosyltransferase (2.4.1.117)
   dolichyl phosphate + UDP-D-glucose(2-) <-> dolichyl beta-D-glucosyl phosphate + UDP(3-) + 2 H+  (endoplasmic reticulum)

2. dolichyl beta-D-glucosyl phosphate:D-Man-alpha-(1->2)-D-Man-alpha-(1->2)-D-Man-alpha-(1->3)-[D-Man-alpha-(1->2)-D-Man-alpha-(1->3)-[D-Man-alpha-(1->2)-D-Man-alpha-(1->6)]-D-Man-alpha-(1->6)]-D-Man-beta-(1->4)-D-GlcNAc-beta-(1->4)-D-GlcNAc-diphosphodolichol alpha-1,3-glucosyltransferase, EC 2.4.1.267
   dolichyl beta-D-glucosyl phosphate + g00007 -> dolichyl phosphate + g10598  (endoplasmic reticulum)

3. GDPmannose:dolichyl-phosphate O-D-mannosyltransferase (2.4.1.83)
   dolichyl phosphate + GDP-alpha-D-mannose(2-) -> dolichyl D-mannosyl phosphate + GDP(3-) + 2 H+  (endoplasmic reticulum)

4. Glycosyltransferase reaction, EC 2.4.1.261
   dolichyl D-mannosyl phosphate + g10597 -> dolichyl phosphate + g00007  (endoplasmic reticulum)

5. UDP-N-acetyl-D-glucosamine:dolichyl-phosphate N-acetyl-D-glucosamine phosphotransferase, EC 2.7.8.15
   UDP-N-acetyl-alpha-D-glucosamine(2-) + dolichyl phosphate -> UMP(2-) + g00001  (endoplasmic reticulum)

6. Glycosyltransferase reaction, EC 2.4.1.141
   UDP-N-acetyl-alpha-D-glucosamine(2-) + g00001 -> UDP(3-) + g00002  (endoplasmic reticulum)

7. GDP-D-mannose:D-Man-alpha-(1->3)-D-Man-beta-(1->4)-D-GlcNAc-beta-(1->4)-D-GlcNAc-diphosphodolichol alpha-6-mannosyltransferase, EC 2.4.1.142
   GDP-alpha-D-mannose(2-) + g00002 -> GDP(3-) + g00003  (endoplasmic reticulum)

8. GDP-D-mannose:D-Man-alpha-(1->3)-D-Man-beta-(1->4)-D-GlcNAc-beta-(1->4)-D-GlcNAc-diphosphodolichol alpha-6-mannosyltransferase, EC 2.4.1.132
   GDP-alpha-D-mannose(2-) + g00003 -> GDP(3-) + g00004  (endoplasmic reticulum)

9. GDP-D-mannose:D-Man-alpha-(1->3)-D-Man-beta-(1->4)-D-GlcNAc-beta-(1->4)-D-GlcNAc-diphosphodolichol alpha-6-mannosyltransferase, EC 2.4.1.257
   GDP-alpha-D-mannose(2-) + g00004 -> GDP(3-) + g00005  (endoplasmic reticulum)

10. GDP-mannose:glycolipid 1,2-alpha-D-mannosyltransferase, EC 2.4.1.131
   GDP-alpha-D-mannose(2-) + g00005 -> GDP(3-) + g10526  (endoplasmic reticulum)

11. GDP-mannose:glycolipid 1,2-alpha-D-mannosyltransferase, EC 2.4.1.131
   GDP-alpha-D-mannose(2-) + g10526 -> GDP(3-) + g00006  (endoplasmic reticulum)

12. Glycosyltransferase reaction, EC 2.4.1.258
   dolichyl D-mannosyl phosphate + g00006 -> dolichyl phosphate + g10595  (endoplasmic reticulum)

13. Glycosyltransferase reaction, EC 2.4.1.259
   dolichyl D-mannosyl phosphate + g10595 -> dolichyl phosphate + g10596  (endoplasmic reticulum)

14. Glycosyltransferase reaction, EC 2.4.1.260
   dolichyl D-mannosyl phosphate + g10596 -> dolichyl phosphate + g10597  (endoplasmic reticulum)

15. dolichyl beta-D-glucosyl phosphate:D-Glc-alpha-(1->3)-D-Man-alpha-(1->2)-D-Man-alpha-(1->2)-D-Man-alpha-(1->3)-[D-Man-alpha-(1->2)-D-Man-alpha-(1->3)-[D-Man-alpha-(1->2)-D-Man-alpha-(1->6)]-D-Man-alpha-(1->6)]-D-Man-beta-(1->4)-D-GlcNAc-beta-(1->4)-D-GlcNAc-diphosphodolichol alpha-1,3-glucosyltransferase, EC 2.4.1.265
   dolichyl beta-D-glucosyl phosphate + g10598 -> dolichyl phosphate + g10599  (endoplasmic reticulum)

16. dolichyl beta-D-glucosyl phosphate:D-Glc-alpha-(1->3)-D-Glc-alpha-(1->3)-D-Man-alpha-(1->2)-D-Man-alpha-(1->2)-D-Man-alpha-(1->3)-[D-Man-alpha-(1->2)-D-Man-alpha-(1->3)-[D-Man-alpha-(1->2)-D-Man-alpha-(1->6)]-D-Man-alpha-(1->6)]-D-Man-beta-(1->4)-D-GlcNAc-beta-(1->4)-D-GlcNAc-diphosphodolichol alpha-1,2-glucosyltransferase, EC 2.4.1.256
   dolichyl beta-D-glucosyl phosphate + g10599 -> dolichyl phosphate + g00008  (endoplasmic reticulum)

17. Adding to Protein asparagine, EC 2.4.99.18
   g00008 -> dolichyl phosphate + g00009  (endoplasmic reticulum)

18. Hydrolysis O-  and S-glyco, EC 3.2.1.106
   g00009 + H2O -> beta-D-glucose + g00171  (endoplasmic reticulum)

19. hydrolysis O- and S-glycosyl compounds, EC 3.2.1.207
   g00171 + H2O -> alpha-D-glucose + g00010  (endoplasmic reticulum)

20. GlcMan9GlcNAc2-[protein] 3-alpha-glucohydrolase (configuration-inverting), EC 3.2.1.207
   g00010 + H2O -> alpha-D-glucose + g00011  (endoplasmic reticulum)